One subsystem of target_model_Cluster01_t1pks_nrps (kaist-sbml/gem), a genome-scale metabolic model of an organism or community that the file does not name: 18 reactions and 50 genes.

1. 2-Oxoadipate:lipoamde 2-oxidoreductase(decarboxylating and acceptor-succinylating)
   CoA + NAD+ + 2-Oxoadipate => CO2 + Glutaryl-CoA + NADH  (cytoplasm)
   Genes: (XNR_RS15155 and XNR_RS23280 and XNR_RS15220 and XNR_RS07555) or (XNR_RS28150 and XNR_RS23280) or XNR_RS03340 or XNR_RS23285 or XNR_RS19880

2. glutaryl-CoA dehydrogenase (citosol), EC 1.3.8.6, 1.3.99.7
   H+ + FAD + Glutaryl-CoA => FADH2 + CO2 + Crotonoyl-CoA  (cytoplasm)
   Genes: XNR_RS27765 or XNR_RS09675 or XNR_RS26855 or XNR_RS02265 or XNR_RS20855 or XNR_RS01085 or XNR_RS00740 or XNR_RS22655 or XNR_RS01475 or XNR_RS20830

3. 3-hydroxyacyl-CoA dehydratase (3-hydroxybutanoyl-CoA), EC 4.2.1.150, 4.2.1.17, 4.2.1.55
   (S)-3-Hydroxybutanoyl-CoA <=> Crotonoyl-CoA + H2O  (cytoplasm)
   Genes: XNR_RS25980 or XNR_RS07200 or XNR_RS01465 or XNR_RS03780 or XNR_RS02235

4. aspartate kinase, EC 2.7.2.4
   ATP + L-Aspartate <=> 4-Phospho-L-aspartate + ADP  (cytoplasm)
   Genes: XNR_RS13675

5. aspartate-semialdehyde dehydrogenase, EC 1.2.1.11
   Phosphate + L-Aspartate 4-semialdehyde + NADP+ <=> NADPH + H+ + 4-Phospho-L-aspartate  (cytoplasm)
   Genes: XNR_RS21310 or XNR_RS13670

6. homoserine dehydrogenase (NADPH), EC 1.1.1.3
   NADP+ + L-Homoserine <=> H+ + L-Aspartate 4-semialdehyde + NADPH  (cytoplasm)
   Genes: SCO0420 or XNR_RS07335

7. dihydrodipicolinate synthase
   Pyruvate + L-Aspartate 4-semialdehyde => H+ + 2 H2O + 2,3-Dihydrodipicolinate  (cytoplasm)
   Genes: SCO1889 or XNR_RS05570 or SCO6292

8. dihydrodipicolinate reductase (NADPH), EC 1.3.1.26
   2,3-Dihydrodipicolinate + H+ + NADPH => NADP+ + 2,3,4,5-Tetrahydrodipicolinate  (cytoplasm)
   Genes: XNR_RS05595

9. tetrahydrodipicolinate succinylase, EC 2.3.1.117
   2,3,4,5-Tetrahydrodipicolinate + H2O + Succinyl-CoA => CoA + N-Succinyl-2-L-amino-6-oxoheptanedioate  (cytoplasm)
   Genes: XNR_RS24490

10. succinyldiaminopimelate transaminase, EC 2.6.1.17
   N-Succinyl-LL-2,6-diaminoheptanedioate + 2-Oxoglutarate <=> L-Glutamate + N-Succinyl-2-L-amino-6-oxoheptanedioate  (cytoplasm)
   Genes: XNR_RS05280 or XNR_RS01295 or XNR_RS19335 or XNR_RS05805 or XNR_RS24570 or XNR_RS17625 or XNR_RS05895 or XNR_RS26110

11. homoserine kinase, EC 2.7.1.39
   L-Homoserine + ATP => O-Phospho-L-homoserine + ADP + H+  (cytoplasm)
   Genes: XNR_RS07325

12. threonine synthase, EC 4.2.3.1
   O-Phospho-L-homoserine + H2O => Phosphate + L-Threonine  (cytoplasm)
   Genes: XNR_RS07330 or XNR_RS11895

13. Threonine aldolase
   L-Threonine => Glycine + Acetaldehyde  (cytoplasm)
   Genes: XNR_RS00430 or XNR_RS06735

14. succinyl-diaminopimelate desuccinylase, EC 3.5.1.18
   N-Succinyl-LL-2,6-diaminoheptanedioate + H2O => LL-2,6-Diaminoheptanedioate + Succinate  (cytoplasm)
   Genes: XNR_RS08275

15. diaminopimelate epimerase, EC 5.1.1.7
   LL-2,6-Diaminoheptanedioate <=> meso-2,6-Diaminoheptanedioate  (cytoplasm)
   Genes: XNR_RS05310

16. diaminopimelate decarboxylase, EC 4.1.1.20
   meso-2,6-Diaminoheptanedioate + H+ => L-Lysine + CO2  (cytoplasm)
   Genes: XNR_RS07340

17. lysine decarboxylase, EC 4.1.1.18
   H+ + L-Lysine => 1,5-Diaminopentane + CO2  (cytoplasm)
   Genes: XNR_RS27300

18. L-allo-Threonine Aldolase
   L-Allo-threonine => Acetaldehyde + Glycine  (cytoplasm)
   Genes: XNR_RS00430 or XNR_RS06735

Genes: XNR_RS15155, XNR_RS23280, XNR_RS15220, XNR_RS07555, XNR_RS28150, XNR_RS03340, XNR_RS23285, XNR_RS19880, XNR_RS21310, XNR_RS13670, XNR_RS13675, XNR_RS07340, XNR_RS05310, XNR_RS05595, SCO1889, XNR_RS05570, SCO6292, XNR_RS25980, XNR_RS07200, XNR_RS01465, XNR_RS03780, XNR_RS02235, XNR_RS27765, XNR_RS09675, XNR_RS26855, XNR_RS02265, XNR_RS20855, XNR_RS01085, XNR_RS00740, XNR_RS22655, XNR_RS01475, XNR_RS20830, SCO0420, XNR_RS07335, XNR_RS07325, XNR_RS27300, XNR_RS08275, XNR_RS05280, XNR_RS01295, XNR_RS19335, XNR_RS05805, XNR_RS24570, XNR_RS17625, XNR_RS05895, XNR_RS26110, XNR_RS24490, XNR_RS00430, XNR_RS06735, XNR_RS07330, XNR_RS11895

Subsystem: Threonine and Lysine Metabolism